Omega-3 fatty acid metabolism in an organism or community that the file does not name
Subsystem of workspaceFinalTests12thSep (franciscozorrilla/Chalmers-iGEM2018), a genome-scale metabolic model of an organism or community that the file does not name. It holds 52 reactions.

1. HMR 2472, EC 1.14.19.-
   H+ + linolenoyl-CoA + NADPH + O2 → (6Z,9Z,12Z,15Z)-octadecatetraenoyl-CoA + 2 H2O + NADP+  (system)

2. HMR_2475, EC 2.3.1.199
   (6Z,9Z,12Z,15Z)-octadecatetraenoyl-CoA + malonyl-CoA → 3-keto-eicosa-8,11,14,17-all-cis-tetraenoyl-CoA + CO2 + CoA  (system)

3. HMR_2478, EC 1.1.1.330
   3-keto-eicosa-8,11,14,17-all-cis-tetraenoyl-CoA + H+ + NADPH → 3(S)-hydroxy-all-cis-8,11,14,17-eicosatetraenoyl-CoA + NADP+  (system)

4. HMR_2480, EC 4.2.1.134
   3(S)-hydroxy-all-cis-8,11,14,17-eicosatetraenoyl-CoA → eicosa-(2E,8Z,11Z,14Z,17Z)-pentaenoyl-CoA + H2O  (system)

5. HMR_2482, EC 1.3.1.93
   eicosa-(2E,8Z,11Z,14Z,17Z)-pentaenoyl-CoA + H+ + NADPH → (8Z,11Z,14Z,17Z)-eicosatetraenoyl-CoA + NADP+  (system)

6. HMR 2484, EC 1.14.19.-
   (8Z,11Z,14Z,17Z)-eicosatetraenoyl-CoA + H+ + NADPH + O2 → (5Z,8Z,11Z,14Z,17Z)-eicosapentaenoyl-CoA + 2 H2O + NADP+  (system)

7. HMR_2486, EC 2.3.1.199
   (5Z,8Z,11Z,14Z,17Z)-eicosapentaenoyl-CoA + malonyl-CoA → 3-oxo-docosa-7,10,13,16,19-all-cis-pentaenoyl-CoA + CO2 + CoA  (system)

8. HMR_2489, EC 1.1.1.330
   3-oxo-docosa-7,10,13,16,19-all-cis-pentaenoyl-CoA + H+ + NADPH → 3(S)-hydroxy-docosa-7,10,13,16,19-all-cis-pentaenoyl-CoA + NADP+  (system)

9. HMR_2491, EC 4.2.1.134
   3(S)-hydroxy-docosa-7,10,13,16,19-all-cis-pentaenoyl-CoA → 2-trans-7,10,13,16,19-all-cis-docosahexaenoyl-CoA + H2O  (system)

10. HMR_2493, EC 1.3.1.93
   2-trans-7,10,13,16,19-all-cis-docosahexaenoyl-CoA + H+ + NADPH → (7Z,10Z,13Z,16Z,19Z)-docosapentaenoyl-CoA + NADP+  (system)

11. HMR_2497, EC 2.3.1.199
   (7Z,10Z,13Z,16Z,19Z)-docosapentaenoyl-CoA + malonyl-CoA → 3-oxo-tetracosa-9,12,15,18,21-all-cis-pentaenoyl-CoA + CO2 + CoA  (system)

12. HMR_2499, EC 1.1.1.330
   3-oxo-tetracosa-9,12,15,18,21-all-cis-pentaenoyl-CoA + H+ + NADPH → 3(S)-hydroxy-tetracosa-9,12,15,18,21-all-cis-pentaenoyl-CoA + NADP+  (system)

13. HMR_2501, EC 4.2.1.134
   3(S)-hydroxy-tetracosa-9,12,15,18,21-all-cis-pentaenoyl-CoA → 2-trans-9,12,15,18,21-all-cis-tetracosahexaenoyl-CoA + H2O  (system)

14. HMR_2503, EC 1.3.1.93
   2-trans-9,12,15,18,21-all-cis-tetracosahexaenoyl-CoA + H+ + NADPH → (9Z,12Z,15Z,18Z,21Z)-tetracosapentaenoyl-CoA + NADP+  (system)

15. HMR_2505, EC 1.14.19.3
   (9Z,12Z,15Z,18Z,21Z)-tetracosapentaenoyl-CoA + H+ + NADH + O2 → (6Z,9Z,12Z,15Z,18Z,21Z)-tetracosahexaenoyl-CoA + 2 H2O + NAD+  (system)

16. HMR_2510, EC 1.3.3.6
   (6Z,9Z,12Z,15Z,18Z,21Z)-tetracosahexaenoyl-CoA + O2 → delta2-THA-CoA + H2O2  (system)

17. HMR_2511, EC 4.2.1.17
   delta2-THA-CoA + H2O → 3-hydroxy-THA-CoA  (system)

18. HMR_2512, EC 1.1.1.35, 1.1.1.211
   3-hydroxy-THA-CoA + NAD+ → 3-keto-THA-CoA + H+ + NADH  (system)

19. HMR_2513, EC 2.3.1.16
   3-keto-THA-CoA + CoA → (4Z,7Z,10Z,13Z,16Z,19Z)-docosahexaenoyl-CoA + acetyl-CoA  (system)

20. HMR_2515, EC 2.3.1.199
   (8Z,11Z,14Z,17Z)-eicosatetraenoyl-CoA + malonyl-CoA → 3-oxo-docosa-10,13,16,19-all-cis-tetraenoyl-CoA + CO2 + CoA  (system)

21. HMR_2516, EC 1.1.1.330
   3-oxo-docosa-10,13,16,19-all-cis-tetraenoyl-CoA + H+ + NADPH → 3(S)-hydroxy-docosa-10,13,16,19-all-cis-tetraenoyl-CoA + NADP+  (system)

22. HMR_2518, EC 4.2.1.134
   3(S)-hydroxy-docosa-10,13,16,19-all-cis-tetraenoyl-CoA → H2O + trans,cis,cis,cis,cis-2,10,13,16,19-docosapentaenoyl-CoA  (system)

23. HMR_2520, EC 1.3.1.93
   H+ + NADPH + trans,cis,cis,cis,cis-2,10,13,16,19-docosapentaenoyl-CoA → 10,13,16,19-docosatetraenoyl-CoA + NADP+  (system)

24. HMR_2522, EC 2.3.1.199
   10,13,16,19-docosatetraenoyl-CoA + malonyl-CoA → 3-oxo-tetracosa-12,15,18,21-all-cis-tetraenoyl-CoA + CO2 + CoA  (system)

25. HMR_2524, EC 1.1.1.330
   3-oxo-tetracosa-12,15,18,21-all-cis-tetraenoyl-CoA + H+ + NADPH → 3(S)-hydroxy-tetracosa-12,15,18,21-all-cis-tetraenoyl-CoA + NADP+  (system)

26. HMR_2526, EC 4.2.1.134
   3(S)-hydroxy-tetracosa-12,15,18,21-all-cis-tetraenoyl-CoA → H2O + trans,cis,cis,cis,cis-2,12,15,18,21-tetracosapentaenoyl-CoA  (system)

27. HMR_2528, EC 1.3.1.93
   H+ + NADPH + trans,cis,cis,cis,cis-2,12,15,18,21-tetracosapentaenoyl-CoA → 12,15,18,21-tetracosatetraenoyl-CoA + NADP+  (system)

28. Very-Long-Chain 3-Oxoacyl Coenzyme A Synthase, EC 2.3.1.199
   linolenoyl-CoA + malonyl-CoA → 3-oxoeicosa-cis,cis,cis-11,14,17-trienoyl-CoA + CO2 + CoA  (system)

29. Very-Long-Chain 3-Oxoacyl Coenzyme A Reductase, EC 1.1.1.330
   3-oxoeicosa-cis,cis,cis-11,14,17-trienoyl-CoA + H+ + NADPH → (3S)-hydroxy-eicosa-cis,cis,cis-11,14,17-trienoyl-CoA + NADP+  (system)

30. Very-Long-Chain (3R)-3-Hydroxyacyl Coenzyme A Dehydratase, EC 4.2.1.134
   (3S)-hydroxy-eicosa-cis,cis,cis-11,14,17-trienoyl-CoA → H2O + trans,cis,cis,cis-2,11,14,17-eicosatetraenoyl-CoA  (system)

31. Very-Long-Chain Enoyl Coenzyme A Reductase, EC 1.3.1.93
   H+ + NADPH + trans,cis,cis,cis-2,11,14,17-eicosatetraenoyl-CoA → (11Z,14Z,17Z)-eicosatrienoyl-CoA + NADP+  (system)

32. Very-Long-Chain 3-Oxoacyl Coenzyme A Synthase, EC 2.3.1.199
   (11Z,14Z,17Z)-eicosatrienoyl-CoA + malonyl-CoA → 3-oxo-docosa-13,16,19-all-cis-trienoyl-CoA + CO2 + CoA  (system)

33. Very-Long-Chain 3-Oxoacyl Coenzyme A Reductase, EC 1.1.1.330
   3-oxo-docosa-13,16,19-all-cis-trienoyl-CoA + H+ + NADPH → 3(S)-hydroxy-docosa-13,16,19-all-cis-trienoyl-CoA + NADP+  (system)

34. Very-Long-Chain (3R)-3-Hydroxyacyl Coenzyme A Dehydratase, EC 4.2.1.134
   3(S)-hydroxy-docosa-13,16,19-all-cis-trienoyl-CoA → H2O + trans,cis,cis,cis-2,13,16,19-docosatetraenoyl-CoA  (system)

35. Very-Long-Chain Enoyl Coenzyme A Reductase, EC 1.3.1.93
   H+ + NADPH + trans,cis,cis,cis-2,13,16,19-docosatetraenoyl-CoA → 13,16,19-docosatrienoyl-CoA + NADP+  (system)

36. HMR_2544, EC 1.13.11.34
   EPA + O2 → 5(S)-HpEPE  (system)

37. HMR_2545
   5(S)-HpEPE + 2 H+ ⇌ 5(S)-HEPE + H2O  (system)

38. HMR_2546, EC 1.1.1.184, 1.1.1.232
   5(S)-HEPE + NAD+ → 5-oxo-EPE + H+ + NADH  (system)

39. HMR_2549
   5(S)-HpEPE ⇌ H2O + leukotriene A5  (system)

40. HMR_2551, EC 3.3.2.6
   H2O + leukotriene A5 → leukotriene B5  (system)

41. HMR_2553, EC 1.14.13.30
   leukotriene B5 + NADPH + O2 → 20-hydroxy-LTB5 + H2O + NADP+  (system)

42. HMR_2552, EC 4.4.1.20
   GSH + leukotriene A5 → leukotriene C5  (system)

43. HMR_2556, EC 2.3.2.2
   H2O + leukotriene C5 ⇌ glutamate + leukotriene D5  (system)

44. HMR_2557, EC 1.14.99.1
   EPA + O2 → 15(R)-HpEPE  (system)

45. HMR 2560
   15(R)-HEPE + H2O ⇌ 15(R)-HpEPE + 2 H+  (system)

46. HMR_2561, EC 1.13.11.34
   15(R)-HEPE + O2 → 5(S),6(S)-epoxy-15(R)-HEPE + H2O  (system)

47. HMR_2562, EC 3.3.2.10, 3.3.2.9
   5(S),6(S)-epoxy-15(R)-HEPE + H2O → 15-epi-lipoxin B5  (system)

48. HMR_2563, EC 3.3.2.10, 3.3.2.9
   5(S),6(S)-epoxy-15(R)-HEPE + H2O → 15-epi-lipoxin A5 + H+  (system)

49. HMR_2582, EC 1.14.99.1
   EPA + H+ + NADPH + O2 → H2O + NADP+ + PGH3  (system)

50. HMR_2584, EC 5.3.99.3
   PGH3 ⇌ prostaglandin E3  (system)

51. HMR_2586, EC 1.13.11.34
   (18R)-HEPE + O2 → 5,6-epoxy,(18R)-HEPE + H2O  (system)

52. HMR_2588, EC 1.13.11.34
   (18R)-hydroxy-(5Z,8Z,11Z,14Z,16E)-eicosapentaenoic acid + O2 ⇌ 5,6-epoxy,(18R)-HEPE + H2O  (system)